One subsystem of AGORA2 Clostridioides difficile CD37, a genome-scale metabolic model of Clostridioides difficile CD37, version 2.01: 11 reactions and 22 genes.

1. 4-amino-5-hydroxymethyl-2-methylpyrimidine synthetase
   5-amino-1-(5-phospho-D-ribosyl)imidazole + H2O => 4-Amino-5-hydroxymethyl-2-methylpyrimidine + glycolaldehyde + 0.5 O2 + phosphate  (cytosol)
   Genes: MUI_RS0118195

2. hydroxymethylpyrimidine kinase (ATP), EC 2.7.1.49
   4-Amino-5-hydroxymethyl-2-methylpyrimidine + ATP => 4-Amino-2-methyl-5-phosphomethylpyrimidine + ADP + H+  (cytosol)
   Genes: MUI_RS0107235

3. phosphomethylpyrimidine kinase, EC 2.7.4.7
   4-Amino-2-methyl-5-phosphomethylpyrimidine + ATP => 2-Methyl-4-amino-5-hydroxymethylpyrimidine diphosphate + ADP  (cytosol)
   Genes: 1125976.4.1416_18.peg

4. thiamine-phosphate diphosphorylase, EC 2.5.1.3
   2-Methyl-4-amino-5-hydroxymethylpyrimidine diphosphate + 4-Methyl-5-(2-phosphoethyl)-thiazole + H+ => Diphosphate + Thiamin monophosphate  (cytosol)
   Genes: MUI_RS0107245

5. Thiamine-phosphate diphosphorylase
   2-Methyl-4-amino-5-hydroxymethylpyrimidine diphosphate + 4-Methyl-5-[2-(phosphonooxy)ethyl]-1,3-thiazole-2-carboxylate + 2 H+ <=> CO2 + Diphosphate + Thiamin monophosphate  (cytosol)
   Genes: 1125976.4.1418_5.peg or 1125976.4.3477_5.peg

6. 4-amino-2-methyl-5-phosphomethylpyrimidine synthetase
   5-amino-1-(5-phospho-D-ribosyl)imidazole + H2O + NAD+ => 4-Amino-2-methyl-5-phosphomethylpyrimidine + 2 Formate + 3 H+ + NADH  (cytosol)

7. Thiazole synthase
   1-deoxy-D-xylulose 5-phosphate + Iminoglycine + Thiocarboxy-[ThiS protein] <=> 2-[(2R,5Z)-2-Carboxy-4-methylthiazol-5(2H)-ylidene]ethyl phosphate + 2 H2O + H+ + [ThiS protein]  (cytosol)
   Genes: 1125976.4.3479.peg

8. thiazole phosphate synthesis
   ATP + L-cysteine + 1-deoxy-D-xylulose 5-phosphate + L-tyrosine => 4-Hydroxy-benzyl alcohol + 4-Methyl-5-(2-phosphoethyl)-thiazole + L-alanine + AMP + CO2 + H2O + H+ + Diphosphate  (cytosol)
   Genes: MUI_RS0118180 and MUI_RS0118190 and unknown gene and (KNZ77_RS04105 [WP_009895806.1] or MUI_RS0109075 or MUI_RS0113525 or MUI_RS0117925 or KNZ77_RS18520 [WP_003434244.1] or MUI_RS0114335) and unknown gene and MUI_RS0118185

9. Thiamin Pyrophosphokinase (Ec 2.7.6.2)
   ATP + Thiamin => AMP + H+ + Thiamine diphosphate  (cytosol)
   Genes: MUI_RS0115510 or steA [WP_003428389.1]

10. thiaminase, EC 3.5.99.2
   H2O + Thiamin => 4-Amino-5-hydroxymethyl-2-methylpyrimidine + 4-Methyl-5-(2-hydroxyethyl)-thiazole + H+  (cytosol)
   Genes: nagB [WP_003437039.1] or MUI_RS0104280

11. hydroxyethylthiazole kinase, EC 2.7.1.50
   4-Methyl-5-(2-hydroxyethyl)-thiazole + ATP => 4-Methyl-5-(2-phosphoethyl)-thiazole + ADP + H+  (cytosol)
   Genes: WP_016728861.1 or MUI_RS0107240

Genes: MUI_RS0118195, 1125976.4.3479.peg, WP_016728861.1, MUI_RS0107240, MUI_RS0107235, 1125976.4.1416_18.peg, MUI_RS0118180, MUI_RS0118190, KNZ77_RS04105, MUI_RS0109075, MUI_RS0113525, MUI_RS0117925, KNZ77_RS18520, MUI_RS0114335, MUI_RS0118185, MUI_RS0115510, steA, nagB, MUI_RS0104280, MUI_RS0107245, 1125976.4.1418_5.peg, 1125976.4.3477_5.peg

Subsystem: Thiamine metabolism